Pathway: Thiamine metabolism - Picosynechococcus sp. PCC 11901
KEGG pathway pip00730
Organism: Picosynechococcus sp. PCC 11901 (Prokaryotes > Bacteria > Cyanobacteriota > Picosynechococcus)
The steps and any description are KEGG's general ones. This genome's genes are matched to them by orthology.
Only part of this genome's gene assignments is listed here.
Class: Metabolism > Metabolism of cofactors and vitamins

Thiamine biosynthesis, archaea, AIR (+ NAD+) => TMP/TPP (module M00896, partly present):
Step 1: Glycine + NAD+ => ADP-5-ethyl-4-methylthiazole-2-carboxylate. Reaction R12026.
Step 2: ADP-5-ethyl-4-methylthiazole-2-carboxylate => 2-(2-Carboxy-4-methylthiazol-5-yl)ethyl phosphate. Reaction R10711.
Step 3: New starting compound: Aminoimidazole ribotide => 4-Amino-2-methyl-5-(phosphooxymethyl)pyrimidine. Aminoimidazole ribotide + S-Adenosyl-L-methionine <=> 4-Amino-2-methyl-5-(phosphooxymethyl)pyrimidine + 5'-Deoxyadenosine + L-Methionine + Formate + CO (R03472, EC 4.1.99.17). Catalysed by phosphomethylpyrimidine synthase: thiC (FEK30_08265).
Step 4: 4-Amino-2-methyl-5-(phosphooxymethyl)pyrimidine => 4-Amino-5-hydroxymethyl-2-methylpyrimidine diphosphate. ATP + 4-Amino-2-methyl-5-(phosphooxymethyl)pyrimidine <=> ADP + 4-Amino-5-hydroxymethyl-2-methylpyrimidine diphosphate (R04509, EC 2.7.4.7). Catalysed by hydroxymethylpyrimidine/phosphomethylpyrimidine kinase: thiD (FEK30_04150).
Step 5: 4-Amino-5-hydroxymethyl-2-methylpyrimidine diphosphate + 2-(2-Carboxy-4-methylthiazol-5-yl)ethyl phosphate => Thiamin monophosphate. Reaction R10712.
Step 6: Thiamin monophosphate => Thiamin diphosphate. ATP + Thiamin monophosphate <=> ADP + Thiamin diphosphate (R00617, EC 2.7.4.16). Catalysed by thiamine-monophosphate kinase: FEK30_10450.

Further reactions:
- 1-Deoxy-D-xylulose 5-phosphate + Iminoglycine + Thiocarboxy-[sulfur-carrier protein] => 2-[(2R,5Z)-2-Carboxy-4-methylthiazol-5(2H)-ylidene]ethyl phosphate. 1-Deoxy-D-xylulose 5-phosphate + Iminoglycine + Thiocarboxy-[sulfur-carrier protein] <=> 2-[(2R,5Z)-2-Carboxy-4-methylthiazol-5(2H)-ylidene]ethyl phosphate + Sulfur-carrier protein + 2 H2O (R10247, EC 2.8.1.10). Catalysed by thiazole synthase: thiO (FEK30_13575).
- Thiamin monophosphate => Thiamine. Thiamin monophosphate + H2O <=> Thiamine + Orthophosphate (R02135, EC 3.1.3.100). Catalysed by ribosome biogenesis GTPase / thiamine phosphate phosphatase: rsgA (FEK30_07565).
- 4-Amino-5-hydroxymethyl-2-methylpyrimidine => 4-Amino-2-methyl-5-(phosphooxymethyl)pyrimidine. ATP + 4-Amino-5-hydroxymethyl-2-methylpyrimidine <=> ADP + 4-Amino-2-methyl-5-(phosphooxymethyl)pyrimidine (R03471, EC 2.7.1.49). Catalysed by hydroxymethylpyrimidine/phosphomethylpyrimidine kinase: thiD.
- Thiamin diphosphate => Thiamin monophosphate. Thiamin diphosphate + H2O <=> Thiamin monophosphate + Orthophosphate (R00615, EC 3.6.1.-). Catalysed by ribosome biogenesis GTPase / thiamine phosphate phosphatase: rsgA.
- [Enzyme]-cysteine + L-Cysteine => [Enzyme]-S-sulfanylcysteine. [Enzyme]-cysteine + L-Cysteine <=> [Enzyme]-S-sulfanylcysteine + L-Alanine (R07460, EC 2.8.1.7). Catalysed by cysteine desulfurase: FEK30_08055.
